AGORA2 Streptococcus nov ERR2221358: Cholesterol metabolism
Organism: Streptococcus nov ERR2221358
3 reactions and 2 genes.

reaction | equation | compartment | EC | gene rule | PMID
Dimethylallyltranstransferase | Dimethylallyl diphosphate + Isopentenyl diphosphate → Geranyl diphosphate + Diphosphate | cytosol | 2.5.1.1 | ERR2221358.contigs.RAST.CDS.1368 and unknown genes | -
Geranyltranstransferase | Geranyl diphosphate + Isopentenyl diphosphate → Farnesyl diphosphate + Diphosphate | cytosol | 2.5.1.10 | ERR2221358.contigs.RAST.CDS.1368 and unknown genes | -
Farnesyltranstransferase (Trans, Trans, Cis-Geranylgeranyl Diphosphate-Generating) | Farnesyl diphosphate + Isopentenyl diphosphate → Diphosphate + trans,trans,cis-Geranylgeranyl diphosphate | cytosol | 2.5.1.- | ERR2221358.contigs.RAST.CDS.902 | -